One subsystem of AGORA 1.03 Bifidobacterium dentium ATCC 27678, a genome-scale metabolic model of Bifidobacterium dentium ATCC 27678: 4 reactions and 3 genes.

1. Adenine Phosphoribosyltransferase, EC 2.4.2.7, 2.4.2.8
   Adenine + 5-Phospho-alpha-D-ribose 1-diphosphate → AMP + Diphosphate  (cytosol)
   Genes: 6666666.58910.peg.1791

2. Guanine Phosphoribosyltransferase, EC 2.4.2.22, 2.4.2.7, 2.4.2.8
   Guanine + 5-Phospho-alpha-D-ribose 1-diphosphate → GMP + Diphosphate  (cytosol)
   Genes: 6666666.58910.peg.194

3. Hypoxanthine Phosphoribosyltransferase (Hypoxanthine), EC 2.4.2.8
   Hypoxanthine + 5-Phospho-alpha-D-ribose 1-diphosphate → IMP + Diphosphate  (cytosol)
   Genes: 6666666.58910.peg.194

4. uracil phosphoribosyltransferase, EC 2.4.2.9
   5-Phospho-alpha-D-ribose 1-diphosphate + uracil → Diphosphate + UMP  (cytosol)
   Genes: 6666666.58910.peg.532

Subsystem: Nucleotide salvage pathway